Anaplerotic Reactions in Algibacter alginicilyticus HZ22
Subsystem of EMBL GEMs Algibacter alginicilyticus HZ22, a genome-scale metabolic model of Algibacter alginicilyticus HZ22. It holds 5 reactions and 7 genes.
The model file names no subsystems; reactions are grouped by the subsystem or pathway that their identifiers have in BiGG, VMH, KEGG or MetaCyc, so a group may be only a fragment of its pathway.

1. Malic enzyme (NADP), EC 1.1.1.40
   L-Malate + Nicotinamide adenine dinucleotide phosphate => CO2 + Nicotinamide adenine dinucleotide phosphate - reduced + Pyruvate  (cytosol)
   Genes: WP_054729013.1

2. Inorganic diphosphatase, EC 3.6.1.1
   H2O + Diphosphate => H+ + 2 Phosphate  (cytosol)
   Genes: WP_054724192.1 or WP_054724992.1 or WP_054727177.1 or WP_054729737.1

3. Inorganic triphosphatase, EC 3.6.1.25
   H2O + Inorganic triphosphate => H+ + Phosphate + Diphosphate  (cytosol)
   Genes: WP_054724192.1 or WP_054727177.1

4. Phosphoenolpyruvate carboxylase, EC 4.1.1.31
   CO2 + H2O + Phosphoenolpyruvate => H+ + Oxaloacetate + Phosphate  (cytosol)
   Genes: WP_054727516.1

5. Phosphoenolpyruvate carboxykinase, EC 4.1.1.49
   ATP + Oxaloacetate => ADP + CO2 + Phosphoenolpyruvate  (cytosol)
   Genes: WP_054724691.1